filtered-Reactions.tbl (DriesClose/Validation-PaRMMoSaHN): pyrimidine deoxyribonucleotides biosynthesis from CTP
Organism: an organism or community that the file does not name
14 reactions and 2 genes.

reaction | equation | compartment | EC | gene rule | PMID
rxn00107_c0: ATP:2'-deoxy-5-hydroxymethylcytidine-5'-diphosphate phosphotransferase | ATP + 2'-Deoxy-5-hydroxymethylcytidine-5'-diphosphate <=> ADP + 2'-Deoxy-5-hydroxymethylcytidine-5'-triphosphate | cytosol | 2.7.4.6 | KMAKEL_14685 | -
rxn00117_c0: ATP:UDP phosphotransferase | ATP + UDP <=> ADP + UTP | cytosol | 2.7.4.6 | KMAKEL_14685 | -
rxn00237_c0: ATP:GDP phosphotransferase | ATP + GDP <=> ADP + GTP | cytosol | 2.7.4.6 | KMAKEL_14685 | -
rxn00238_c0: ATP:nucleoside-diphosphate phosphotransferase | ATP + NDP <=> ADP + NTP | cytosol | 2.7.4.6 | KMAKEL_14685 | -
rxn00409_c0: ATP:CDP phosphotransferase | ATP + CDP <=> ADP + CTP | cytosol | 2.7.4.6 | KMAKEL_14685 | -
rxn00515_c0: ATP:IDP phosphotransferase | ATP + IDP <=> ADP + ITP | cytosol | 2.7.4.6 | KMAKEL_14685 | -
rxn00839_c0: ATP:dADP phosphotransferase | ATP + dADP <=> ADP + dATP | cytosol | 2.7.4.6 | KMAKEL_14685 | -
rxn01353_c0: ATP:dGDP phosphotransferase | ATP + dGDP <=> ADP + dGTP | cytosol | 2.7.4.6 | KMAKEL_14685 | -
rxn01512_c0: ATP:dTDP phosphotransferase | ATP + dTDP <=> ADP + TTP | cytosol | 2.7.4.6 | KMAKEL_14685 | -
rxn01520_c0: 5,10-Methylenetetrahydrofolate:dUMP C-methyltransferase | 5-10-Methylenetetrahydrofolate + dUMP => Dihydrofolate + dTMP | cytosol | 2.1.1.45 | KMAKEL_03085 | -
rxn11007_c0: TMDSf | 5-10-Methylenetetrahydrofolate + dUMP + FMNH2 <=> H+ + FMN + Tetrahydrofolate + dTMP | cytosol | 2.1.1.45 | KMAKEL_03085 | -
rxn01673_c0: ATP:dCDP phosphotransferase | ATP + dCDP <=> ADP + dCTP | cytosol | 2.7.4.6 | KMAKEL_14685 | -
rxn01678_c0: ATP:dUDP phosphotransferase | ATP + dUDP <=> ADP + dUTP | cytosol | 2.7.4.6 | KMAKEL_14685 | -
rxn02517_c0: ATP:dIDP phosphotransferase | ATP + dIDP <=> ADP + dITP | cytosol | 2.7.4.6 | KMAKEL_14685 | -

Genes: KMAKEL_14685, KMAKEL_03085